One subsystem of GCF_022693425.1 (pascalaldo/bigg_models_data), a genome-scale metabolic model of an organism or community that the file does not name: 5 reactions and 4 genes.
The model file names no subsystems; reactions are grouped by the subsystem or pathway that their identifiers have in BiGG, VMH, KEGG or MetaCyc, so a group may be only a fragment of its pathway.

1. Anthranilate synthase 2, EC 4.1.3.27
   Chorismate + Ammonium → Anthranilate + H2O + H+ + Pyruvate  (cytosol)
   Genes: CLOINNGCF_022693425_09665 and CLOINNGCF_022693425_09670
   KEGG R00985; MetaNetX MNXR95844

2. Prephenate transaminase
   L-Glutamate + H+ + Prephenate ⇌ L-Arogenate + 2-Oxoglutarate  (cytosol)

3. ARNO
   L-Arogenate + NAD+ → CO2 + H+ + NADH + L-Tyrosine  (cytosol)
   Genes: CLOINNGCF_022693425_06665

4. L-Arogenate hydro-lyase, EC 4.2.1.51, 4.2.1.91
   L-Arogenate → CO2 + H2O + L-Phenylalanine  (cytosol)
   Genes: CLOINNGCF_022693425_06640
   Rhea 12536, 12537; KEGG R00691; MetaNetX MNXR95958

5. C4HP
   3-(4-Hydroxyphenyl)pyruvate + H+ ⇌ 4-Hydroxyphenylacetaldehyde + CO2  (cytosol)

Genes: CLOINNGCF_022693425_09665, CLOINNGCF_022693425_09670, CLOINNGCF_022693425_06665, CLOINNGCF_022693425_06640

Subsystem: Phenylalanine, tyrosine and tryptophan biosynthesis